37923.24 (emmamglass/ProbioticsAndWomensHealth): Fructose and mannose metabolism
Organism: Rothia kristinae
13 reactions and 17 genes.
The model file names no subsystems; reactions are grouped by the subsystem or pathway that their identifiers have in BiGG, VMH, KEGG or MetaCyc, so a group may be only a fragment of its pathway.
Identifiers like kfv:AS188_06970 are KEGG genes, often of other species, which seem to stand in for this genome's matching genes.

1. Mannose-1-Phosphate Guanylyltransferase, EC 2.7.7.13
   D-Mannose1-phosphate + GTP -> GDP-mannose + PPi  (cytosol)
   Genes: kfv:AS188_06970

2. Protein-N(pai)-phosphohistidine:sugar N(pai)-phosphotransferase, EC 2.7.1.69
   beta-D-Mannose + Protein N-pros-phosphohistidine <-> D-mannose-6-phosphate + Protein histidine  (cytosol)
   Genes: rter:IDM49_00370 or caz:CARG_09560 or cvt:B843_01180 or lzh:D1B17_12095

3. D-mannose-6-phosphate aldose-ketose-isomerase, EC 5.3.1.8
   D-mannose-6-phosphate <-> 6-O-phosphonato-beta-D-fructofuranose  (cytosol)
   Genes: kfv:AS188_00320

4. ATP:D-fructose 6-phosphotransferase, EC 2.7.1.1, 2.7.1.4
   D-Fructose + ATP <-> ADP + H+ + 6-O-phosphonato-beta-D-fructofuranose  (cytosol)
   Genes: kfv:AS188_05785

5. Diphosphate:Beta-D-Fructose-6-Phosphate 1-Phosphotransferase, EC 2.7.1.90
   PPi + 6-O-phosphonato-beta-D-fructofuranose <-> Phosphate + H+ + 1,6-di-O-phosphonato-beta-D-fructofuranose  (cytosol)
   Genes: rter:IDM49_03000

6. D-Mannose 6-phosphate 1,6-phosphomutase, EC 5.4.2.8
   D-Mannose1-phosphate <-> D-mannose-6-phosphate  (cytosol)
   Genes: krs:EQG70_12340 or rter:IDM49_09860

7. Protein-N(pai)-phosphohistidine:sugar N(pai)-phosphotransferase, EC 2.7.1.69
   D-Mannitol + Protein N-pros-phosphohistidine <-> 1-O-phosphonato-D-mannitol + Protein histidine  (cytosol)
   Genes: dat:HRM2_08670

8. Protein-N(pai)-phosphohistidine:sugar N(pai)-phosphotransferase, EC 2.7.1.69
   D-Fructose + Protein N-pros-phosphohistidine <-> D-fructose-1-phosphate + Protein histidine  (cytosol)
   Genes: rdn:HMPREF0733_10581

9. Fructose-1-Phosphate Kinase, EC 2.7.1.56
   D-fructose-1-phosphate + ATP <-> ADP + H+ + D-fructose-1,6-bisphosphate  (cytosol)
   Genes: rter:IDM49_02005

10. D-Fructose 1-phosphate D-glyceraldehyde-3-phosphate-lyase, EC 4.1.2.13
   D-fructose-1-phosphate <-> D-Glyceraldehyde + Glycerone-phosphate  (cytosol)
   Genes: kpl:KPaMU14_11470

11. D-Allose-6-Phosphate Aldose-Ketose-Isomerase, EC 5.3.1.-
   D-Allose 6-phosphate <-> Allulose 6-phosphate  (cytosol)
   Genes: raj:RA11412_2048

12. beta-D-Fructan fructohydrolase, EC 3.2.1.80
   Levan + H2O <-> D-Fructose  (cytosol)
   Genes: marf:CJ739_2575

13. D-Mannitol:NAD+ 2-oxidoreductase, EC 1.1.1.11, 1.1.1.124, 1.1.1.138
   NAD + D-Mannitol <-> NADH + H+ + D-Fructose  (cytosol)
   Genes: bid:Bind_3797

Genes: kfv:AS188_00320, kfv:AS188_06970, kfv:AS188_05785, rter:IDM49_00370, caz:CARG_09560, cvt:B843_01180, lzh:D1B17_12095, raj:RA11412_2048, krs:EQG70_12340, rter:IDM49_09860, marf:CJ739_2575, rter:IDM49_03000, rter:IDM49_02005, dat:HRM2_08670, kpl:KPaMU14_11470, bid:Bind_3797, rdn:HMPREF0733_10581